Reactions with no subsystem in Escherichia coli O104 H4 str 11 02033 1
Subsystem of AGORA2 Escherichia coli O104 H4 str 11 02033 1, a genome-scale metabolic model of Escherichia coli O104 H4 str 11 02033 1, version 2.01. It holds 41 reactions and 20 genes.

reaction | equation | compartment | EC | gene rule | PMID
ATP synthase (four protons for one ATP), periplasmatic | ADP [cytosol] + 4 H+ [periplasm] + phosphate [cytosol] → ATP [cytosol] + H2O [cytosol] + 3 H+ [cytosol] | several | - | - | -
cytochrome oxidase bd (ubiquinol-8: 2 protons), periplasmatic | 2 H+ [cytosol] + 0.5 O2 [cytosol] + Ubiquinol-8 [cytosol] → H2O [cytosol] + 2 H+ [periplasm] + Ubiquinone-8 [cytosol] | several | - | - | -
formate dehydrogenase (quinone-8: 2 protons), periplasmatic | Formate [cytosol] + 3 H+ [cytosol] + Ubiquinone-8 [cytosol] → CO2 [cytosol] + 2 H+ [periplasm] + Ubiquinol-8 [cytosol] | several | - | - | -
FMNH2-dependent monooxygenase | Reduced FMN + Isethionic acid + O2 → FMN + glycolaldehyde + H2O + H+ + Sulfite | cytosol | 1.14.14.5 | BAE60_RS21530 or WP_000055996.1 | -
FMNH2-dependent monooxygenase (methanesulfonate) | Reduced FMN + methanesulfonate + O2 → formaldehyde + FMN + H2O + H+ + Sulfite | cytosol | 1.14.14.34, 1.14.14.5, 1.14.14. | BAE60_RS21530 or WP_000055996.1 | -
FMNH2-dependent monooxygenase (ethanesulfonate) | ethanesulfonate + Reduced FMN + O2 → Acetaldehyde + FMN + H2O + H+ + Sulfite | cytosol | - | BAE60_RS21530 or WP_000055996.1 | -
FMNH2-dependent monooxygenase (butanesulfonate) | butanesulfonate + Reduced FMN + O2 → Butanal + FMN + H2O + H+ + Sulfite | cytosol | 1.14.14.5 | WP_000055996.1 or BAE60_RS21530 | -
FMN-dependent monooxygenase (hexanesulfonate) | Reduced FMN + hexanesulfonate + O2 → FMN + H2O + H+ + hexanal + Sulfite | cytosol | - | WP_000055996.1 or BAE60_RS21530 | -
FMNH2-dependent monooxygenase (sulfoacetate) | Reduced FMN + O2 + sulfoacetate → FMN + glyoxylate + H2O + H+ + Sulfite | cytosol | - | BAE60_RS21530 or WP_000055996.1 | -
Fe2 NAD oxidoreductase | 2 Fe2+ + H+ + NAD+ ⇌ 2 Fe3+ + NADH | cytosol | - | BAE60_RS20880 | -
bio1 | 0.0030965 10-Formyltetrahydrofolate + 0.0030965 2-Demethylmenaquinone 8 + 0.0030965 5-Methyltetrahydrofolate + 0.0030965 acyl carrier protein + 0.025011 Peptidoglycan polymer (n subunits) + 0.0030965 Adenosylcobalamin + 0.42793 L-alanine + 0.0030965 S-Adenosyl-L-methionine + 0.2467 L-arginine + 0.20083 L-asparagine + 0.20083 L-aspartate + 40.1102 ATP + 0.0030965 calcium(2+) + 0.0030965 Chloride + 0.010648 cardiolipin (tetraoctadecanoyl, n-C18:0) + 0.010648 cardiolipin (14-methyl-hexadecanoyl, anteiso-C17) + 0.010648 cardiolipin (15-methyl-hexadecanoyl, iso-C17) + 0.0030965 CoA + 0.0030965 Co2+ + 0.025011 core oligosaccharide lipid A + 0.084104 CTP + 0.0030965 Cu2+ + 0.076147 L-cysteine + 0.015796 dATP + 0.016245 dCTP + 0.016245 dGTP + DNA replication + 0.02504 dTDP-L-rhamnose + 0.015796 dTTP + 0.0030965 FAD + 0.0030965 Fe2+ + 0.0030965 Fe3+ + 0.21909 L-glutamine + 0.21909 L-glutamate + 0.50987 Glycine + 0.0030965 Reduced glutathione + 0.13541 GTP + 35.5403 H2O + 0.079264 L-histidine + 0.2418 L-isoleucine + 0.0030965 potassium + 0.02504 KDO(2)-lipid IV(A) with laurate + 0.37539 L-leucine + 0.28544 L-lysine + 0.1278 L-methionine + 0.0030965 magnesium + 0.0030965 Mn2+ + 0.0030965 Menaquinone 8 + 0.0030965 NAD+ + 0.0030965 NADP+ + 0.010648 phosphatidylethanolamine (dioctadecanoyl, n-C18:0) + 0.010648 Phosphatidylethanolamine (14-methyl-hexadecanoyl, anteiso-C17) + 0.010648 Phosphatidylethanolamine (15-methyl-hexadecanoyl, iso-C17) + 0.010648 Phosphatidylglycerol (dioctadecanoyl, n-C18:0) + 0.010648 Phosphatidylglycerol (14-methyl-hexadecanoyl, anteiso-C17) + 0.010648 Phosphatidylglycerol (15-methyl-hexadecanoyl, iso-C17) + 0.15452 L-phenylalanine + 0.0030965 Protoheme + 0.18435 L-proline + Protein biosynthesis + 0.0030965 Putrescine + 0.0030965 Pyridoxal 5-phosphate + 0.0030965 Ubiquinone-8 + 0.0030965 Riboflavin + RNA transcription + 0.17946 L-serine + 0.0030965 Siroheme + 0.0030965 sulfate + 0.0030965 Spermidine + 0.0030965 5,6,7,8-Tetrahydrofolate + 0.0030965 Thiamine diphosphate + 0.21107 L-threonine + 0.047202 L-tryptophan + 0.12068 L-tyrosine + 0.025011 Undecaprenyl diphosphate + 0.090832 UTP + 0.35223 L-valine + 0.0030965 Zinc → 0.025011 Peptidoglycan polymer (n-1 subunits) + 40 ADP + 0.0030965 apoprotein + Produced biomass + 0.0030965 Cobinamide + 0.0030965 5,6-Dimethylbenzimidazole + 40 H+ + 39.9969 phosphate + 0.4846 Diphosphate | cytosol | - | - | -
flavin reductase (NAD) | H+ + NADH + Riboflavin → NAD+ + Reduced riboflavin | cytosol | 1.5.1.36, 1.5.1.41 | BAE60_RS19215 | -
frdo | Reduced ferredoxin + NADP+ → Oxidized ferredoxin + H+ + NADPH | cytosol | 1.18.1.2 | WP_001287005.1 or BAE60_RS13125 or WP_000796320.1 | -
hydrogen:ferredoxin oxidoreductase | Reduced ferredoxin → Oxidized ferredoxin + Hydrogen | cytosol | 1.12.7.2 | - | -
hydrogenase (ubiquinone-8: 2 protons), periplasmatic | Hydrogen [cytosol] + 2 H+ [cytosol] + Ubiquinone-8 [cytosol] → 2 H+ [periplasm] + Ubiquinol-8 [cytosol] | several | - | - | -
Hydrogenase (menaquinone8: 2 protons), periplasmatic | Hydrogen [cytosol] + 2 H+ [cytosol] + Menaquinone 8 [cytosol] → 2 H+ [periplasm] + Menaquinol 8 [cytosol] | several | - | - | -
Cytochrome oxidase, proton pump (Menaquinol), periplasmatic | 4 H+ [cytosol] + Menaquinol 8 [cytosol] + 0.5 O2 [cytosol] → H2O [cytosol] + 4 H+ [periplasm] + Menaquinone 8 [cytosol] | several | - | - | -
NADH dehydrogenase (menaquinone-8 & 0 protons) | H+ + Menaquinone 8 + NADH → Menaquinol 8 + NAD+ | cytosol | 1.6.5.3 | BAE60_RS00750 or WP_000211045.1 | -
cytochrome oxidase bd (menaquinol-8: 2 protons), periplasmatic | 2 H+ [cytosol] + Menaquinol 8 [cytosol] + 0.5 O2 [cytosol] → H2O [cytosol] + 2 H+ [periplasm] + Menaquinone 8 [cytosol] | several | - | - | -
Dimethyl sulfoxide reductase (Menaquinol 8) | Dimethyl sulfoxide + Menaquinol 8 → Dimethyl sulfide + H2O + Menaquinone 8 | cytosol | 1.8.5.3 | (BAE60_RS08300 or BAE60_RS21315) and BAE60_RS21320 and BAE60_RS21310 | -
Dimethyl sulfoxide reductase (Menaquinol), periplasmatic | Dimethyl sulfoxide [periplasm] + Menaquinol 8 [cytosol] → Dimethyl sulfide [periplasm] + H2O [periplasm] + Menaquinone 8 [cytosol] | several | - | - | -
Ammonia-forming cytochrome c nitrite reductase, periplasmic (Menaquinol), periplasmatic | 2 H+ [periplasm] + 3 Menaquinol 8 [cytosol] + Nitrite [periplasm] → 2 H2O [periplasm] + 3 Menaquinone 8 [cytosol] + Ammonium [periplasm] | several | - | - | -
Nitrate reductase (Menaquinol-8), periplasmatic | 2 H+ [cytosol] + Menaquinol 8 [cytosol] + Nitrate [cytosol] → H2O [cytosol] + 2 H+ [periplasm] + Menaquinone 8 [cytosol] + Nitrite [cytosol] | several | - | - | -
nitrite Reductase (NADH) | 5 H+ + 3 NADH + Nitrite → 2 H2O + 3 NAD+ + Ammonium | cytosol | 1.7.1.15 | 1240769.3.1952_51.peg | -
Nitrite reductase (NADP) | 5 H+ + 3 NADPH + Nitrite → 2 H2O + 3 NADP+ + Ammonium | cytosol | 1.7.1.4 | 1240769.3.1952_51.peg | -
Cytochrome c nitrite reductase | 6 Ferricytochrome c + 2 H2O + Ammonium ⇌ 6 Ferrocytochrome C + 8 H+ + Nitrite | cytosol | 1.7.2.2 | BAE60_RS13955 | -
Respiratory nitrate reductase, periplasmic (Menaquinol), periplasmatic | Menaquinol 8 [cytosol] + Nitrate [periplasm] → H2O [periplasm] + Menaquinone 8 [cytosol] + Nitrite [periplasm] | several | - | - | -
Ammonia-forming cytochrome c nitrite reductase, periplasmic (Ubiquinol), periplasmatic | 2 H+ [periplasm] + Nitrite [periplasm] + 3 Ubiquinol-8 [cytosol] → 2 H2O [periplasm] + Ammonium [periplasm] + 3 Ubiquinone-8 [cytosol] | several | - | - | -
Trimethylamine N-oxide reductase (menaquinol 8) | H+ + Menaquinol 8 + Trimethylamine N-oxide → H2O + Menaquinone 8 + trimethylamine | cytosol | 1.6.6.9 | BAE60_RS21310 and BAE60_RS21320 and (BAE60_RS08300 or BAE60_RS21315) | -
Trimethylamine N-oxide reductase menaquinol 8 (extracellular) irreversible, periplasmatic | H+ [periplasm] + Menaquinol 8 [cytosol] + Trimethylamine N-oxide [periplasm] → H2O [periplasm] + Menaquinone 8 [cytosol] + trimethylamine [periplasm] | several | - | - | -
Trimethylamine N-oxide reductase demethylmenaquinol 8 (extracellular), periplasmatic | 2-Demethylmenaquinol 8 [cytosol] + H+ [periplasm] + Trimethylamine N-oxide [periplasm] ⇌ 2-Demethylmenaquinone 8 [cytosol] + H2O [periplasm] + trimethylamine [periplasm] | several | - | - | -
Hydrogenase (Demethylmenaquinone-8: 2 protons) | 2-Demethylmenaquinone 8 + Hydrogen → 2-Demethylmenaquinol 8 | cytosol | 1.12.99.6 | (BAE60_RS21725 or BAE60_RS05685) and (BAE60_RS05670 or BAE60_RS21730) | -
Dimethyl sulfoxide reductase (Demethylmenaquinol 8) | 2-Demethylmenaquinol 8 + Dimethyl sulfoxide → 2-Demethylmenaquinone 8 + Dimethyl sulfide + H2O | cytosol | 1.8.5.3 | BAE60_RS21320 and (BAE60_RS08300 or BAE60_RS21315) and BAE60_RS21310 | -
NADH dehydrogenase (demethylmenaquinone-8 & 0 protons) | 2-Demethylmenaquinone 8 + H+ + NADH → 2-Demethylmenaquinol 8 + NAD+ | cytosol | 1.6.5.3 | BAE60_RS00750 or WP_000211045.1 | -
Dimethyl sulfoxide reductase (2-demethylmenaquinone), periplasmatic | 2-Demethylmenaquinol 8 [cytosol] + Dimethyl sulfoxide [periplasm] → 2-Demethylmenaquinone 8 [cytosol] + Dimethyl sulfide [periplasm] + H2O [periplasm] | several | - | - | -
Trimethylamine N-oxide reductase (demethylmenaquinol 8) | 2-Demethylmenaquinol 8 + H+ + Trimethylamine N-oxide → 2-Demethylmenaquinone 8 + H2O + trimethylamine | cytosol | 1.6.6.9 | BAE60_RS21310 and BAE60_RS21320 and (BAE60_RS21315 or BAE60_RS08300) | -
NADH dehydrogenase (ubiquinone-8 ) | H+ + NADH + Ubiquinone-8 → NAD+ + Ubiquinol-8 | cytosol | 1.6.5.3 | BAE60_RS00750 or WP_000211045.1 | -
NADH dehydrogenase (ubiquinone-8 & 3.5 protons), periplasmatic | 4.5 H+ [cytosol] + NADH [cytosol] + Ubiquinone-8 [cytosol] → 3.5 H+ [periplasm] + NAD+ [cytosol] + Ubiquinol-8 [cytosol] | several | - | - | -
Nitrate reductase (Ubiquinol-8), periplasmatic | 2 H+ [cytosol] + Nitrate [cytosol] + Ubiquinol-8 [cytosol] → H2O [cytosol] + 2 H+ [periplasm] + Nitrite [cytosol] + Ubiquinone-8 [cytosol] | several | - | - | -
Respiratory nitrate reductase, periplasmic (Ubiquinol), periplasmatic | Nitrate [periplasm] + Ubiquinol-8 [cytosol] → H2O [periplasm] + Nitrite [periplasm] + Ubiquinone-8 [cytosol] | several | - | - | -
sn-glycerol 3-phosphate:quinone oxidoreductase | Glycerol 3-phosphate + Chinone ⇌ Dihydroxyacetone phosphate + Hydroquinone | cytosol | - | WP_000448139.1 | -

Genes: BAE60_RS08300, BAE60_RS21315, BAE60_RS21320, BAE60_RS21310, BAE60_RS21530, WP_000055996.1, BAE60_RS20880, BAE60_RS19215, WP_001287005.1, BAE60_RS13125, WP_000796320.1, BAE60_RS21725, BAE60_RS05685, BAE60_RS05670, BAE60_RS21730, BAE60_RS00750, WP_000211045.1, 1240769.3.1952_51.peg, BAE60_RS13955, WP_000448139.1